# phospholipid biosynthesis CDP-DG(15:0/12:0) III (PW001862)

Organism: Escherichia coli K-12 MG1655
Source: ECMDB

## Reactions of these enzymes among the pathway's metabolites
1. Dihydroxyacetone phosphate + Hydrogen Ion + NADPH => NADP + Glycerol 3-phosphate; enzyme: Glycerol-3-phosphate dehydrogenase [NAD(P)+] (gpsA)
2. DG(15:0/12:0/0:0) + Hydrogen Ion + Cytidine triphosphate => CDP-DG(15:0/12:0) + Pyrophosphate; enzyme: Phosphatidate cytidylyltransferase (cdsA)
3. CDP-DG(15:0/12:0) + L-Serine => PS(15:0/12:0(3-OH)) + Cytidine monophosphate + Hydrogen Ion; enzyme: CDP-diacylglycerol--serine O-phosphatidyltransferase (pssA)
4. PS(15:0/12:0(3-OH)) + Hydrogen Ion => PE(15:0/12:0) + Carbon dioxide; enzyme: Phosphatidylserine decarboxylase proenzyme (psd)

## Proteins
1-acyl-sn-glycerol-3-phosphate acyltransferase (plsC, b3018, P26647); Acyl carrier protein (acpP, b1094, P0A6A8); CDP-diacylglycerol--serine O-phosphatidyltransferase (pssA, b2585, P23830); Glycerol-3-phosphate acyltransferase (plsB, b4041, P0A7A7); Glycerol-3-phosphate dehydrogenase [NAD(P)+] (gpsA, b3608, P0A6S7); Phosphatidate cytidylyltransferase (cdsA, b0175, P0ABG1); Phosphatidylserine decarboxylase proenzyme (psd, b4160, P0A8K1)

## Metabolites
CDP-DG(15:0/12:0); Carbon dioxide; Coenzyme A; Cytidine monophosphate; Cytidine triphosphate; DG(15:0/12:0/0:0); DG(19:1(9Z)/18:1(9Z)/0:0); Dihydroxyacetone phosphate; Glycerol 3-phosphate; Hydrogen ion; L-Serine; LPA(18:1(9Z)/0:0); NADP; NADPH; Octadecenoyl-CoA (N-C18:1CoA); PE(15:0/12:0); PS(15:0/12:0(3-OH)); Pyrophosphate; Stearoyl-CoA